One carbon pool by folate in an organism or community that the file does not name
Subsystem of bin36_IDBA_re-assembly_contigs.fa_assembly.RAST.mdl (vicru93/Community-scale-metabolic-modelling-in-AD), a genome-scale metabolic model of an organism or community that the file does not name. It holds 6 reactions and 10 genes.
The model file names no subsystems; reactions are grouped by the subsystem or pathway that their identifiers have in BiGG, VMH, KEGG or MetaCyc, so a group may be only a fragment of its pathway.

1. 5-methyltetrahydrofolate:NADP+ oxidoreductase, EC 1.5.1.20
   NADP + 5-Methyltetrahydrofolate <-> NADPH + H+ + 5-10-Methylenetetrahydrofolate  (cytosol)
   Genes: bin36_IDBA_re-assembly_contigs.fa_assembly.RAST.CDS.1271 and bin36_IDBA_re-assembly_contigs.fa_assembly.RAST.CDS.1271_mRNA

2. 5-methyltetrahydrofolate:NAD+ oxidoreductase, EC 1.5.1.20
   NAD + 5-Methyltetrahydrofolate <-> NADH + H+ + 5-10-Methylenetetrahydrofolate  (cytosol)
   Genes: bin36_IDBA_re-assembly_contigs.fa_assembly.RAST.CDS.1271 and bin36_IDBA_re-assembly_contigs.fa_assembly.RAST.CDS.1271_mRNA

3. 5-Formyltetrahydrofolate cyclo-ligase (ADP-forming), EC 6.3.3.2
   ATP + 5-Formyltetrahydrofolate -> ADP + Phosphate + 5-10-Methenyltetrahydrofolate  (cytosol)
   Genes: bin36_IDBA_re-assembly_contigs.fa_assembly.RAST.CDS.474 and bin36_IDBA_re-assembly_contigs.fa_assembly.RAST.CDS.474_mRNA

4. Dihydrofolate:NADP+ oxidoreductase, EC 1.5.1.3
   Folate + NADPH + H+ -> NADP + Dihydrofolate  (cytosol)

5. 5,6,7,8-Tetrahydrofolate:NADP+ oxidoreductase, EC 1.5.1.3
   NADPH + H+ + Dihydrofolate -> NADP + Tetrahydrofolate  (cytosol)

6. Formate:tetrahydrofolate ligase (ADP-forming), EC 6.3.4.3
   ATP + Formate + Tetrahydrofolate -> ADP + Phosphate + 10-Formyltetrahydrofolate  (cytosol)
   Genes: bin36_IDBA_re-assembly_contigs.fa_assembly.RAST.CDS.1429 and bin36_IDBA_re-assembly_contigs.fa_assembly.RAST.CDS.1864_mRNA and bin36_IDBA_re-assembly_contigs.fa_assembly.RAST.CDS.1430_mRNA and bin36_IDBA_re-assembly_contigs.fa_assembly.RAST.CDS.1430 and bin36_IDBA_re-assembly_contigs.fa_assembly.RAST.CDS.1864 and bin36_IDBA_re-assembly_contigs.fa_assembly.RAST.CDS.1429_mRNA

Genes: bin36_IDBA_re-assembly_contigs.fa_assembly.RAST.CDS.1271, bin36_IDBA_re-assembly_contigs.fa_assembly.RAST.CDS.1271_mRNA, bin36_IDBA_re-assembly_contigs.fa_assembly.RAST.CDS.474, bin36_IDBA_re-assembly_contigs.fa_assembly.RAST.CDS.474_mRNA, bin36_IDBA_re-assembly_contigs.fa_assembly.RAST.CDS.1429, bin36_IDBA_re-assembly_contigs.fa_assembly.RAST.CDS.1864_mRNA, bin36_IDBA_re-assembly_contigs.fa_assembly.RAST.CDS.1430_mRNA, bin36_IDBA_re-assembly_contigs.fa_assembly.RAST.CDS.1430, bin36_IDBA_re-assembly_contigs.fa_assembly.RAST.CDS.1864, bin36_IDBA_re-assembly_contigs.fa_assembly.RAST.CDS.1429_mRNA